Saccharomyces cerevisiae--839.6428285154577-971.6627611556756 (SandraCastilloPriego/CarveFungi): Starch and sucrose metabolism
Organism: Saccharomyces cerevisiae
6 reactions and 7 genes.
The model file names no subsystems; reactions are grouped by the subsystem or pathway that their identifiers have in BiGG, VMH, KEGG or MetaCyc, so a group may be only a fragment of its pathway.

1. UDPglucose:D-glucose-6-phosphate 1-D-glucosyltransferase (2.4.1.15)
   alpha-D-glucose 6-phosphate(2-) + UDP-D-glucose(2-) → H+ + alpha,alpha-trehalose 6-phosphate(2-) + UDP(3-)  (cytosol)
   Genes: NP_013608.1 or NP_013988.1

2. Trehalose-6-phosphate phosphohydrolase (3.1.3.12)
   H2O + alpha,alpha-trehalose 6-phosphate(2-) → phosphate + alpha,alpha-trehalose  (cytosol)
   Genes: NP_013608.1 or NP_013988.1

3. alpha.alpha-trehalose glucohydrolase (3.2.1.28)
   H2O + alpha,alpha-trehalose → 2 alpha-D-glucose  (cytosol)
   Genes: NP_015351.1

4. UDPglucose:1.3-D-glucan 3-D-glucosyltransferase (2.4.1.34)
   UDP-D-glucose(2-) → (1->3)-beta-D-glucan + H+ + UDP(3-)  (cytosol)
   Genes: NP_013446.1 or NP_011546.3

5. 1.3-D-Glucan glucanohydrolase (3.2.1.58)
   (1->3)-beta-D-glucan + H2O → alpha-D-glucose  (cytosol)
   Genes: NP_010547.1 or NP_009612.1

6. 1.3-D-Glucan glucanohydrolase (3.2.1.58)
   (1->3)-beta-D-glucan + H2O → alpha-D-glucose  (extracellular)